superpathway of chorismate metabolism in an organism or community that the file does not name
Subsystem of unknown_taxon_SEED_model (freiburgermsu/CommScores), a genome-scale metabolic model of an organism or community that the file does not name. It holds 5 reactions and 7 genes.
The model file names no subsystems; reactions are grouped by the subsystem or pathway that their identifiers have in BiGG, VMH, KEGG or MetaCyc, so a group may be only a fragment of its pathway.

- S-Adenosyl-L-methionine + 2-Octaprenyl-3-methyl-5-hydroxy-6-methoxy-1,4-benzoquinol <-> S-Adenosyl-homocysteine + H+ + Ubiquinol-8 in the cytosol. 5 demethylubiquinone 8 methyltransferase (EC 2.1.1.64), encoded by PH_S13_assembly.RAST.CDS.4856.
- S-Adenosyl-L-methionine + 2-Octaprenyl-6-methoxy-1,4-benzoquinol <-> S-Adenosyl-homocysteine + H+ + 2-Octaprenyl3-methyl-6-methoxy- 1,4-benzoquinol in the cytosol. 2-Octaprenyl-6-methoxy-benzoquinol methylase (EC 2.1.1.201), encoded by PH_S13_assembly.RAST.CDS.1506 or PH_S13_assembly.RAST.CDS.1506_mRNA.
- H2O + GTP -> Formate + H+ + 7,8-Dihydroneopterin 3'-triphosphate in the cytosol. GTP 7,8-8,9-dihydrolase (EC 3.5.4.16), encoded by (PH_S13_assembly.RAST.CDS.2905 or PH_S13_assembly.RAST.CDS.3820) or PH_S13_assembly.RAST.CDS.5180.
- 1-4-Dihydroxy-2-naphthoate + Farnesylfarnesylgeraniol -> CO2 + PPi + 2-Demethylmenaquinol 8 in the cytosol. 1,4-dihydroxy-2-naphthoate octaprenyltransferase (EC 2.5.1.74), encoded by PH_S13_assembly.RAST.CDS.5906.
- S-Adenosyl-L-methionine + 2-Demethylmenaquinol 8 -> S-Adenosyl-homocysteine + H+ + Menaquinol 8 in the cytosol. S-adenosylmethione:2-demthylmenaquinole methyltransferase (menaquinone 8) (EC 2.1.1.163), encoded by PH_S13_assembly.RAST.CDS.1506.